Path2Models BMID000000142006: Citrate cycle (TCA cycle)
Organism: Bifidobacterium animalis subsp. lactis BLC1
23 reactions and 12 genes.
The model assigns no subsystems; reactions are grouped by the KEGG pathway of their KEGG reaction, so a group may be only a fragment of its pathway. Arrows are two-way because the pipeline did not curate directions.

1. oxalosuccinate carboxy-lyase (2-oxoglutarate-forming) (MNXR5404_i), EC 1.1.1.41, 1.1.1.42, 4.1.1.-
   H(+) + oxalatosuccinate(3-) <-> CO(2) + 2-oxoglutarate  (intracellular)
   Genes: BLC1_0733
   KEGG R00268

2. Isocitrate:NAD+ oxidoreductase (decarboxylating) (MNXR31728_i), EC 1.1.1.286, 1.1.1.41
   NAD(+) + isocitrate(3-) <-> NADH(2-) + CO(2) + 2-oxoglutarate  (intracellular)
   Genes: BLC1_0733
   KEGG R00709

3. 2-oxoglutarate:ferredoxin oxidoreductase (decarboxylating) (MNXR3972_i), EC 1.2.7.3
   2 H(+) + CO(2) + 2 reduced ferredoxin + succinyl-CoA(5-) <-> CoA + 2 oxidized ferredoxin + 2-oxoglutarate  (intracellular)
   Genes: BLC1_0673
   KEGG R01197

4. R00621 (MNXR59171_i), EC 1.2.4.2
   2 H(+) + 2-oxoglutarate + Thiamine diphosphate <-> CO(2) + 3-Carboxy-1-hydroxypropyl-ThPP  (intracellular)
   Genes: BLC1_0673
   KEGG R00621

5. R03316 (MNXR59473_i), EC 1.2.4.2
   [Dihydrolipoyllysine-residue succinyltransferase] S-succinyldihydrolipoyllysine + Thiamine diphosphate <-> 3-Carboxy-1-hydroxypropyl-ThPP + Enzyme N6-(lipoyl)lysine  (intracellular)
   Genes: BLC1_0673
   KEGG R03316

6. enzyme N6-(dihydrolipoyl)lysine:NAD+ oxidoreductase (MNXR60456_i), EC 1.8.1.4
   H(+) + NADH(2-) + Enzyme N6-(lipoyl)lysine <-> dihydrolipoylprotein + NAD(+)  (intracellular)
   Genes: BLC1_0673
   KEGG R07618

7. succinyl-CoA:enzyme N6-(dihydrolipoyl)lysine S-succinyltransferase (MNXR15076_i), EC 2.3.1.61
   dihydrolipoylprotein + succinyl-CoA(5-) <-> CoA + [Dihydrolipoyllysine-residue succinyltransferase] S-succinyldihydrolipoyllysine  (intracellular)
   Genes: BLC1_0673
   KEGG R02570

8. acetyl-CoA:enzyme N6-(dihydrolipoyl)lysine S-acetyltransferase (MNXR15075_i), EC 2.3.1.12
   dihydrolipoylprotein + acetyl-CoA(4-) <-> CoA + [Dihydrolipoyllysine-residue acetyltransferase] S-acetyldihydrolipoyllysine  (intracellular)
   Genes: BLC1_0673
   KEGG R02569

9. R03270 (MNXR59470_i), EC 1.2.4.1
   H(+) + [Dihydrolipoyllysine-residue acetyltransferase] S-acetyldihydrolipoyllysine + Thiamine diphosphate <-> 2-Hydroxyethyl-ThPP + Enzyme N6-(lipoyl)lysine  (intracellular)
   Genes: BLC1_0673
   KEGG R03270

10. pyruvate:thiamin diphosphate acetaldehydetransferase (decarboxylating) (MNXR59103_i), EC 1.2.4.1, 2.2.1.6, 4.1.1.1
   H(+) + H(+) + pyruvate + Thiamine diphosphate <-> CO(2) + 2-Hydroxyethyl-ThPP  (intracellular)
   Genes: BLC1_0265 or BLC1_0266 or BLC1_0673
   KEGG R00014

11. pyruvate:ferredoxin 2-oxidoreductase (CoA-acetylating) (MNXR56605_i), EC 1.2.7.-, 1.2.7.1
   H(+) + CO(2) + reduced ferredoxin + acetyl-CoA(4-) <-> CoA + oxidized ferredoxin + pyruvate  (intracellular)
   Genes: BLC1_0673 or BLC1_1038
   KEGG R01196

12. ATP:oxaloacetate carboxy-lyase (transphosphorylating;phosphoenolpyruvate-forming) (MNXR4383_i), EC 4.1.1.49
   CO(2) + ADP + phosphoenolpyruvate <-> ATP + oxaloacetate  (intracellular)
   Genes: BLC1_0063
   KEGG R00341

13. acetyl-CoA:oxaloacetate C-acetyltransferase (thioester-hydrolysing) (MNXR1298_i), EC 2.3.3.1, 2.3.3.3, 4.1.3.7
   H2O + acetyl-CoA(4-) + oxaloacetate <-> H(+) + CoA + citrate  (intracellular)
   Genes: BLC1_0514
   KEGG R00351

14. citrate hydro-lyase (cis-aconitate-forming) (MNXR443_i), EC 4.2.1.3, 4.2.1.4
   H2O + cis-aconitate(3-) <-> citrate  (intracellular)
   Genes: BLC1_1094
   KEGG R01325

15. acetyl-CoA:oxaloacetate C-acetyltransferase [(pro-S)-carboxymethyl-forming, ADP-phosphorylating] (MNXR389_i), EC 2.3.3.8, 4.1.3.6
   CoA + citrate + ATP <-> acetyl-CoA(4-) + oxaloacetate + ADP + phosphate  (intracellular)
   Genes: BLC1_0514
   KEGG R00352

16. GTP:oxaloacetate carboxy-lyase (adding GTP;phosphoenolpyruvate-forming) (MNXR55831_i), EC 4.1.1.32
   H(+) + oxaloacetate + GTP <-> CO(2) + GDP(2-) + phosphoenolpyruvate  (intracellular)
   Genes: BLC1_0063
   KEGG R00431

17. ITP:oxaloacetate carboxy-lyase (adding ITP; phosphoenolpyruvate-forming) (MNXR57656_i), EC 4.1.1.32, 4.1.1.49
   H(+) + CO(2) + phosphoenolpyruvate + IDP <-> ITP(3-) + oxaloacetate  (intracellular)
   Genes: BLC1_0063
   KEGG R00726

18. Succinate:CoA ligase (IDP-forming) (MNXR59181_i), EC 6.2.1.4
   H(+) + phosphate + IDP + succinyl-CoA(5-) <-> CoA + succinate(2-) + ITP(3-)  (intracellular)
   Genes: BLC1_0780 or BLC1_0781
   KEGG R00727

19. Succinate:CoA ligase (ADP-forming) (MNXR4958_i), EC 6.2.1.4, 6.2.1.5
   ADP + phosphate + succinyl-CoA(5-) <-> CoA + succinate(2-) + ATP  (intracellular)
   Genes: BLC1_0780 or BLC1_0781
   KEGG R00405

20. Succinate:CoA ligase (GDP-forming) (MNXR55927_i), EC 6.2.1.4
   H(+) + CoA + succinate(2-) + GTP <-> GDP(2-) + phosphate + succinyl-CoA(5-)  (intracellular)
   Genes: BLC1_0780 or BLC1_0781
   KEGG R00432

21. Succinate:ubiquinone oxidoreductase (MNXR35686_i), EC 1.3.5.1
   succinate(2-) + Ubiquinone <-> Ubiquinol + fumarate(2-)  (intracellular)
   Genes: BLC1_1025 or BLC1_1026
   KEGG R02164

22. Isocitrate:NADP+ oxidoreductase (MNXR35657_i), EC 1.1.1.42
   H(+) + oxalatosuccinate(3-) + NADPH <-> NADP(+) + isocitrate(3-)  (intracellular)
   Genes: BLC1_0733
   KEGG R01899

23. isocitrate hydro-lyase (cis-aconitate-forming) (MNXR30609_i), EC 4.2.1.3
   H2O + cis-aconitate(3-) <-> isocitrate(3-)  (intracellular)
   Genes: BLC1_1094
   KEGG R01900